One subsystem of Lactobacillus sp. HMSC077C11 (Tjmoutinho/Lactobacillus), a genome-scale metabolic model of Lactobacillus sp. HMSC077C11: 7 reactions and 5 genes.
The model file names no subsystems; reactions are grouped by the subsystem or pathway that their identifiers have in BiGG, VMH, KEGG or MetaCyc, so a group may be only a fragment of its pathway.

1. UDP-N-acetylmuramoyl-L-alanyl-D-glutamate:L-lysine gamma-ligase (ADP-forming), EC 6.3.2.7
   ATP + L-Lysine + UDP-N-acetylmuramoyl-L-alanyl-D-glutamate ⇌ ADP + Phosphate + H+ + UDP-N-acetylmuramoyl-L-alanyl-D-glutamyl-L-lysine  (cytosol)
   Genes: 1715170_._3_._peg_._2817

2. Undecaprenyl-diphosphate phosphohydrolase, EC 3.6.1.27
   H2O + Bactoprenyl diphosphate → Phosphate + 2 H+ + Undecaprenylphosphate  (cytosol)
   Genes: 1715170_._3_._peg_._2256

3. UDPMurAc(oyl-L-Ala-D-gamma-Glu-L-Lys-D-Ala-D-Ala):undecaprenyl-phosphate phospho-N-acetylmuramoyl-pentapeptide-transferase, EC 2.7.8.13
   Undecaprenylphosphate + UDPMurAc(oyl-L-Ala-D-gamma-Glu-L-Lys-D-Ala-D-Ala) ⇌ UMP + MurAc(oyl-L-Ala-D-gamma-Glu-L-Lys-D-Ala-D-Ala)-diphospho- undecaprenol  (cytosol)
   Genes: 1715170_._3_._peg_._1609

4. UDP-N-acetylmuramoyl-L-alanyl-gamma-D-glutamyl-meso-2,6-diaminopimeloyl-D-alanyl-D-alanine:undecaprenyl-phosphate phospho-N-acetylmuramoyl-pentapeptide-transferase, EC 2.7.8.13
   Undecaprenylphosphate + UDP-N-acetylmuramoyl-L-alanyl-D-glutamyl-6-carboxy-L-lysyl-D-alanyl- D-alanine ⇌ UMP + Undecaprenyl-diphospho-N-acetylmuramoyl-L-alanyl-D-glutamyl-meso-2-6-diaminopimeloyl-D-alanyl-D-alanine  (cytosol)
   Genes: 1715170_._3_._peg_._1609

5. UDP-N-acetyl-D-glucosamine:undecaprenyl-diphospho-N-acetylmuramoyl-L-alanyl-gamma-D-glutamyl-meso-2,6-diaminopimeloyl-D-alanyl-D-alanine 4-beta-N-acetylglucosaminlytransferase, EC 2.4.1.227
   UDP-N-acetylglucosamine + Undecaprenyl-diphospho-N-acetylmuramoyl-L-alanyl-D-glutamyl-meso-2-6-diaminopimeloyl-D-alanyl-D-alanine ⇌ UDP + Undecaprenyl-diphospho-N-acetylmuramoyl--N-acetylglucosamine-L-ala-D-glu-meso-2-6-diaminopimeloyl-D-ala-D-ala  (cytosol)
   Genes: 1715170_._3_._peg_._1607

6. UDP-N-acetyl-D-glucosamine:N-acetyl-alpha-D-muramyl(oyl-L-Ala-gamma-D-Glu-L-Lys-D-Ala-D-Ala)-diphosphoundecaprenol 4-beta-N-acetylglucosaminlytransferase, EC 2.4.1.227
   UDP-N-acetylglucosamine + MurAc(oyl-L-Ala-D-gamma-Glu-L-Lys-D-Ala-D-Ala)-diphospho- undecaprenol ⇌ UDP + Undecaprenyl-diphospho-N-acetylmuramoyl-(N-acetylglucosamine)-L-alanyl-gamma-D-glutamyl-L-lysyl-D-alanyl-D-alanine  (cytosol)
   Genes: 1715170_._3_._peg_._1607

7. Undecaprenyl-diphospho-N-acetylmuramoyl-(N-acetylglucosamine)-L-alanyl-gamma-D-glutamyl-L-lysyl-D-alanyl-D-alanine:ammonia ligase (ADP-forming), EC 6.3.5.-
   ATP + NH3 + Undecaprenyl-diphospho-N-acetylmuramoyl-(N-acetylglucosamine)-L-alanyl-gamma-D-glutamyl-L-lysyl-D-alanyl-D-alanine → ADP + Phosphate + H+ + Undecaprenyl-diphospho-N-acetylmuramoyl-(N-acetylglucosamine)-L-alanyl-D-isoglutaminyl-L-lysyl-D-alanyl-D-alanine  (cytosol)
   Genes: 1715170_._3_._peg_._1221

Subsystem: Peptidoglycan biosynthesis